iJN1463_naringenin_corrected (SBGlab/introduccion_a_FLYCOP): Cell Envelope Biosynthesis, Lipid A Biosynthesis
Organism: Pseudomonas putida KT2440
15 reactions and 14 genes.
The model file names no subsystems; reactions are grouped by the subsystem or pathway that their identifiers have in BiGG, VMH, KEGG or MetaCyc, so a group may be only a fragment of its pathway.

1. UDP N acetylglucosamine acyltransferase  hydroxydecanoyl
   (R)-3-Hydroxydecanoyl-[acyl-carrier protein] + UDP-N-acetyl-D-glucosamine ⇌ Acyl carrier protein + UDP 3 O 3 hydroxydecanoyl N acetylglucosamine  (cytosol)
   Genes: PP_1915 and PP_1603

2. UDP 3 O acetylglucosamine deacetylase  hydroxydecanoil
   H2O + UDP 3 O 3 hydroxydecanoyl N acetylglucosamine → Acetate + UDP 3 O 3 hydroxydecanoyl D glucosamine  (cytosol)
   Genes: PP_1343

3. UDP 3 O  3 hydroxymyristoyl glucosamine acyltransferase
   (R)-3-Hydroxydodecanoyl-[acyl-carrier protein] + UDP 3 O 3 hydroxydecanoyl D glucosamine → Acyl carrier protein + H+ + UDP 2 3 3 hydroxydode decanoyl glucosamine  (cytosol)
   Genes: PP_1601

4. Lipid A disaccaride synthase
   2 3 3 hydroxydode decanoyl beta D glucosaminyl 1 phosphate + UDP 2 3 3 hydroxydode decanoyl glucosamine → H+ + Lipid A Disaccharide dode and decanoyl + UDP  (cytosol)
   Genes: PP_1604

5. Tetraacyldisaccharide 4 kinase
   ATP + Lipid A Disaccharide dode and decanoyl → ADP + H+ + Lipid IV A pseudomonas 2 3 2 3 Bis beta hydroxydeca dodecayl D glucosaminyl 1 6 beta D glucosamine 1 4 bisphosphate  (cytosol)
   Genes: PP_1900

6. Endotoxin Synthesis  lauroyl transferase kdo independent
   Dodecanoyl-ACP (n-C12:0ACP) + Lipid IV A pseudomonas 2 3 2 3 Bis beta hydroxydeca dodecayl D glucosaminyl 1 6 beta D glucosamine 1 4 bisphosphate → Acyl carrier protein + Lipid IV A with laurate  (cytosol)
   Genes: PP_0063 or PP_1735

7. Endotoxin Synthesis  myristoyl transferase  2  kdo independent
   Dodecanoyl-ACP (n-C12:0ACP) + Lipid IV A with laurate → Acyl carrier protein + Lipid A without kdo  (cytosol)
   Genes: PP_0063 or PP_1735

8. 3 deoxy D manno octulosonic acid transferase
   CMP-3-deoxy-D-manno-octulosonate + Lipid IV A pseudomonas 2 3 2 3 Bis beta hydroxydeca dodecayl D glucosaminyl 1 6 beta D glucosamine 1 4 bisphosphate → CMP + H+ + KDO lipid IV A pseudomonas  (cytosol)
   Genes: PP_4928

9. 3 deoxy D manno octulosonic acid transferase
   CMP-3-deoxy-D-manno-octulosonate + KDO lipid IV A pseudomonas → CMP + H+ + KDO 2 lipid IV A pseudomonas  (cytosol)
   Genes: PP_4928

10. Endotoxin Synthesis  lauroyl transferase
   Dodecanoyl-ACP (n-C12:0ACP) + KDO 2 lipid IV A pseudomonas → Acyl carrier protein + KDO 2 lipid IV A kt with laurate  (cytosol)
   Genes: PP_1735 or PP_0063

11. Endotoxin Synthesis  myristoyl transferase
   Dodecanoyl-ACP (n-C12:0ACP) + KDO 2 lipid IV A kt with laurate → Acyl carrier protein + KDO 2 lipid A  (cytosol)
   Genes: PP_0063 or PP_1735

12. Kdo 2  hexa acyl lipid A hydroxylase
   2 2-Oxoglutarate + KDO 2 lipid A + 2 O2 → 2 CO2 + KDO 2 lipid A hydroxilated + 2 Succinate  (cytosol)
   Genes: PP_2423 or PP_4570

13. Heptosyltransferase I  LPS core synthesis
   ADP-L-glycero-D-manno-heptose + KDO 2 lipid A hydroxilated → ADP + H+ + Heptosyl kdo2 lipidA from pseudomonas  (cytosol)
   Genes: PP_0342

14. Heptosyltransferase II  LPS core synthesis
   ADP-L-glycero-D-manno-heptose + Heptosyl kdo2 lipidA from pseudomonas → ADP + H+ + Heptosyl heptosyl kdo2 lipidA from pseudomonas  (cytosol)
   Genes: PP_0341

15. UDP sugar hydrolase pseudomonas specific
   H2O + UDP 2 3 3 hydroxydode decanoyl glucosamine → 2 H+ + 2 3 3 hydroxydode decanoyl beta D glucosaminyl 1 phosphate + UMP  (cytosol)
   Genes: PP_2902

Genes: PP_1735, PP_0063, PP_0342, PP_0341, PP_2423, PP_4570, PP_1604, PP_4928, PP_1900, PP_1601, PP_1915, PP_1603, PP_1343, PP_2902